One subsystem of EMBL GEMs Staphylococcus epidermidis ATCC 12228, a genome-scale metabolic model of Staphylococcus epidermidis ATCC 12228: 19 reactions and 26 genes.
The model file names no subsystems; reactions are grouped by the subsystem or pathway that their identifiers have in BiGG, VMH, KEGG or MetaCyc, so a group may be only a fragment of its pathway.

reaction | equation | compartment | EC | gene rule | PMID
Alcohol dehydrogenase (ethanol, NADP) | Ethanol + NADP+ <=> Acetaldehyde + H+ + NADPH | cytosol | 1.1.1.1, 1.1.1.184, 1.1.1.2 | NP_765653.1 | -
Enolase | D-Glycerate 2-phosphate <=> H2O + Phosphoenolpyruvate | cytosol | 4.2.1.11 | NP_764116.1 | -
Pyruvate kinase | ADP + H+ + Phosphoenolpyruvate => ATP + Pyruvate | cytosol | 2.7.1.40 | NP_764928.1 | -
L-lactate dehydrogenase | L-Lactate + NAD+ <=> H+ + NADH + Pyruvate | cytosol | 1.1.1.27 | NP_765700.1 | -
Pyruvate dehydrogenase | CoA + NAD+ + Pyruvate => Acetyl-CoA + CO2 + NADH | cytosol | 2.3.1.12 | NP_764347.1 and NP_764348.1 and NP_764349.1 | -
Glycine-cleavage complex | NAD+ + Dihydrolipolprotein => H+ + NADH + Lipoylprotein | cytosol | 1.8.1.4 | NP_764349.1 or NP_764754.1 | -
Phosphoglycerate mutase | D-Glycerate 2-phosphate <=> 3-Phospho-D-glycerate | cytosol | 5.4.2.12 | NP_764115.1 or NP_764142.1 or NP_765550.1 or NP_765701.1 or NP_765919.1 | -
Phosphoglycerate kinase | 3-Phospho-D-glycerate + ATP <=> 3-Phospho-D-glyceroyl phosphate + ADP | cytosol | 2.7.2.3 | NP_764113.1 | -
Glyceraldehyde-3-phosphate dehydrogenase | Glyceraldehyde 3-phosphate + NAD+ + Phosphate <=> 3-Phospho-D-glyceroyl phosphate + H+ + NADH | cytosol | 1.2.1.59 | NP_764112.1 or NP_764916.1 | -
Fructose-bisphosphate aldolase | D-Fructose 1,6-bisphosphate <=> Dihydroxyacetone phosphate + Glyceraldehyde 3-phosphate | cytosol | 4.1.2.13 | NP_765278.1 or NP_765711.1 | -
Triose-phosphate isomerase | Dihydroxyacetone phosphate <=> Glyceraldehyde 3-phosphate | cytosol | 5.3.1.1 | NP_764114.1 | -
Fructose-bisphosphatase | D-Fructose 1,6-bisphosphate + H2O => D-Fructose 6-phosphate + Phosphate | cytosol | 3.1.3.11 | NP_765618.1 | -
Phosphofructokinase | ATP + D-Fructose 6-phosphate => ADP + D-Fructose 1,6-bisphosphate + H+ | cytosol | 2.7.1.11 | NP_764929.1 | -
Glucose-6-phosphate isomerase | D-Glucose 6-phosphate <=> D-Fructose 6-phosphate | cytosol | 5.3.1.9 | NP_764213.1 | -
Glucose-6-phosphate phosphatase | D-Glucose 6-phosphate + H2O => D-Glucose + Phosphate | cytosol | 3.1.3.9 | NP_765630.1 | -
Hexokinase (D-glucose:ATP) | ATP + D-Glucose => ADP + D-Glucose 6-phosphate + H+ | cytosol | 2.7.1.2 | NP_764788.1 | -
Glycogen phosphorylase | Glycogen + Phosphate => D-Glucose 1-phosphate | cytosol | - | - | -
Glucose-1-phosphate adenylyltransferase | ATP + D-Glucose 1-phosphate + H+ => ADPglucose + Diphosphate | cytosol | 2.7.7.27 | NP_765598.1 | -
Glycogen synthase (ADPGlc) | ADPglucose => ADP + Glycogen + H+ | cytosol | 2.4.1.21 | NP_764701.1 | -

Genes: NP_765653.1, NP_764116.1, NP_765278.1, NP_765711.1, NP_765618.1, NP_765630.1, NP_764112.1, NP_764916.1, NP_764349.1, NP_764754.1, NP_764701.1, NP_765598.1, NP_764788.1, NP_765700.1, NP_764347.1, NP_764348.1, NP_764929.1, NP_764213.1, NP_764113.1, NP_764115.1, NP_764142.1, NP_765550.1, NP_765701.1, NP_765919.1, NP_764928.1, NP_764114.1

Subsystem: Glycolysis / Gluconeogenesis